OptFlux repository model iMB745: Glutathione metabolism
Organism: Methanosarcina acetivorans C2A
1 reaction and 1 gene.
The model file names no subsystems; reactions are grouped by the subsystem or pathway that their identifiers have in BiGG, VMH, KEGG or MetaCyc, so a group may be only a fragment of its pathway.

1. 5-Oxoproline amidohydrolase (ATP-hydrolysing) (ir), EC 3.5.2.9
   5oxpro + atp + 2 h2o ⇌ adp + glu-L + h + pi  (cytoplasm)
   Genes: MA_RS11945 [MA2300]